One subsystem of blankName (saracardoso/Metabolic_Models), a genome-scale metabolic model of Homo sapiens: 11 reactions and 8 genes.

1. MAR01979, EC 1.1.1.145
   NAD+ + pregnenolone -> H+ + NADH + pregn-5-ene-3,20-dione  (cytosol)
   Genes: HSD3B1 or HSD3B2
   Evidence: PMID 2243100, 2770297, 1944309, 12832414
   Rhea 43925, 43924; KEGG R02216; MetaNetX MNXR123732 Closed in the default model.

2. MAR01980, EC 5.3.3.1
   pregn-5-ene-3,20-dione -> progesterone  (cytosol)
   Genes: HSD3B1 or HSD3B2
   Evidence: PMID 2243100, 2770297, 1944309, 12832414
   Rhea 43929, 43928; MetaNetX MNXR123733 Closed in the default model.

3. MAR01981, EC 1.14.99.9
   H+ + NADPH + O2 + progesterone -> 17alpha-hydroxyprogesterone + H2O + NADP+  (cytosol)
   Genes: CYP17A1
   Evidence: PMID 10406467
   MetaNetX MNXR124743

4. MAR01985, EC 1.14.99.-
   17alpha-hydroxyprogesterone + NADPH + O2 -> 4-androstene-3,17-dione + acetate + H2O + NADP+  (cytosol)
   Genes: CYP17A1 or BCO2
   Evidence: PMID 7578007, 10049998, 10049998, 7578007
   KEGG R08206; MetaNetX MNXR102258 Closed in the default model.

5. MAR01988, EC 1.14.99.10
   17alpha-hydroxyprogesterone + H+ + NADPH + O2 -> 11-deoxycortisol + H2O + NADP+  (cytosol)
   Genes: CYP21A2
   Evidence: PMID 3487786, 3038528
   MetaNetX MNXR124767 Closed in the default model.

6. MAR01987, EC 1.14.99.-
   17alpha-hydroxyprogesterone + NADPH + O2 <-> 4-androstene-3,17-dione + acetate + H2O + NADP+  (endoplasmic reticulum)
   Genes: CYP17A1 or BCO2
   Evidence: PMID 7578007, 10049998, 10049998, 7578007
   KEGG R08206

7. MAR01995, EC 1.14.15.4
   11-deoxycortisol + H+ + NADPH + O2 -> cortisol + H2O + NADP+  (mitochondria)
   Genes: CYP11B1 or CYP11B2
   Evidence: PMID 2592361, 1741400, 9536209
   KEGG R02843; MetaNetX MNXR107770, MNXR124769 Closed in the default model.

8. MAR02000, EC 1.14.15.4, 1.14.99.-
   cortisol + H+ + 2 NADPH + O2 -> 11beta-hydroxyandrost-4-ene-3,17-dione + acetate + 2 H2O + 2 NADP+  (mitochondria)
   Genes: CYP17A1 or CYP11B1 or CYP11B2 or BCO2
   Evidence: PMID 10049998
   MetaNetX MNXR103723

9. MAR01996, EC 1.1.1.146
   cortisol + NADP+ -> cortisone + H+ + NADPH  (cytosol)
   Genes: HSD11B1
   Evidence: PMID 1885595
   KEGG R02836; MetaNetX MNXR107764

10. MAR01999, EC 1.14.15.4, 1.14.99.9
   cortisol + H+ + 2 NADPH + O2 -> 11beta-hydroxyandrost-4-ene-3,17-dione + acetate + 2 H2O + 2 NADP+  (cytosol)
   Genes: CYP17A1 or CYP11B1 or CYP11B2 or BCO2
   Evidence: PMID 10049998
   MetaNetX MNXR103723

11. MAR02001, EC 1.14.15.4, 1.14.99.-
   cortisol + H+ + 2 NADPH + O2 -> 11beta-hydroxyandrost-4-ene-3,17-dione + acetate + 2 H2O + 2 NADP+  (endoplasmic reticulum)
   Genes: CYP17A1 or CYP11B1 or CYP11B2 or BCO2
   Evidence: PMID 10049998
   MetaNetX MNXR103724 Closed in the default model.

Genes: HSD3B1, HSD3B2, CYP17A1, BCO2, CYP21A2, CYP11B1, CYP11B2, HSD11B1

Subsystem: Glucocorticoid biosynthesis